Folate biosynthesis in an organism or community that the file does not name
Subsystem of AAA027M14_SEED_model (joshamilton/Hamilton_acI_2017), a genome-scale metabolic model of an organism or community that the file does not name. It holds 9 reactions and 5 genes.
The model file names no subsystems; reactions are grouped by the subsystem or pathway that their identifiers have in BiGG, VMH, KEGG or MetaCyc, so a group may be only a fragment of its pathway.

1. GTP 7,8-8,9-dihydrolase (rxn00302_c0), EC 3.5.4.16
   H2O + GTP -> Formamidopyrimidine nucleoside triphosphate  (cytosol_0)
   Genes: AAA027M14_CDS_918

2. Formamidopyrimidine nucleoside triphosphate 7,8-8,9-dihydrolase (rxn03419_c0), EC 3.5.4.16
   H2O + Formamidopyrimidine nucleoside triphosphate <-> H+ + 2,5-Diaminopyrimidine nucleoside triphosphate + Formate  (cytosol_0)
   Genes: AAA027M14_CDS_918

3. GTP 7,8-8,9-dihydrolase (rxn03421_c0), EC 6.-.-.-
   2,5-Diaminopyrimidine nucleoside triphosphate <-> 2,5-Diamino-6-(5'-triphosphoryl-3',4'-trihydroxy-2'-oxopentyl)- amino-4-oxopyrimidine  (cytosol_0)
   Genes: AAA027M14_CDS_918

4. 2-Amino-4-hydroxy-6-(erythro-1,2,3-trihydroxypropyl) (rxn03174_c0), EC 3.5.4.16
   2,5-Diamino-6-(5'-triphosphoryl-3',4'-trihydroxy-2'-oxopentyl)- amino-4-oxopyrimidine -> H2O + 7,8-Dihydroneopterin 3'-triphosphate  (cytosol_0)
   Genes: AAA027M14_CDS_918

5. 2-Amino-4-hydroxy-6-(D-erythro-1,2,3-trihydroxypropyl)-7,8- (rxn02504_c0), EC 4.1.2.25
   Dihydroneopterin <-> 6-hydroxymethyl dihydropterin + Glycolaldehyde  (cytosol_0)
   Genes: AAA027M14_CDS_920

6. 2-Amino-4-hydroxy-6-hydroxymethyl-7,8-dihydropteridine:4- (rxn02200_c0), EC 2.5.1.15
   6-hydroxymethyl dihydropterin + ABEE <-> Dihydropteroate + H2O  (cytosol_0)
   Genes: AAA027M14_CDS_919

7. ATP:2-amino-4-hydroxy-6-hydroxymethyl-7,8-dihydropteridine (rxn02503_c0), EC 2.7.6.3
   6-hydroxymethyl dihydropterin + ATP <-> AMP + 2-Amino-4-hydroxy-6-hydroxymethyl-7-8-dihydropteridinediphosphate  (cytosol_0)
   Genes: AAA027M14_CDS_921

8. 2-Amino-4-hydroxy-6-hydroxymethyl-7,8-dihydropteridine- (rxn02201_c0), EC 2.5.1.15
   2-Amino-4-hydroxy-6-hydroxymethyl-7-8-dihydropteridinediphosphate + ABEE -> Dihydropteroate + PPi  (cytosol_0)
   Genes: AAA027M14_CDS_919

9. chorismate:L-glutamine aminotransferase (rxn01257_c0), EC 2.6.1.85
   L-Glutamine + Chorismate <-> ADC + L-Glutamate  (cytosol_0)
   Genes: AAA027M14_CDS_1622 or AAA027M14_CDS_1622

Genes: AAA027M14_CDS_918, AAA027M14_CDS_919, AAA027M14_CDS_920, AAA027M14_CDS_921, AAA027M14_CDS_1622